O-glycan degradation in Salmonella enterica subsp enterica serovar Agona str 73 H 09
Subsystem of AGORA2 Salmonella enterica subsp enterica serovar Agona str 73 H 09, a genome-scale metabolic model of Salmonella enterica subsp enterica serovar Agona str 73 H 09, version 2.01. It holds 5 reactions and 4 genes.

1. GD1b synthase (GD1BS)
   CMP-N-acetyl-beta-neuraminate(2-) + ganglioside GM1 <-> CMP + GD1b + H+  (cytosol)
   Genes: SA73_RS10875 or WP_000348074.1

2. GD2 synthase (GD2S)
   N-Acetyl-D-galactosaminyl-1,4-beta-N-acetylneuraminyl-2,3-alpha-D- galactosyl-1,4-beta-D-glucosylceramide + CMP-N-acetyl-beta-neuraminate(2-) <-> CMP + GD2 + H+  (cytosol)
   Genes: WP_000348074.1 or SA73_RS10875

3. GQ1 synthase (GQ1S)
   CMP-N-acetyl-beta-neuraminate(2-) + GT1a <-> CMP + GQ1 + H+  (cytosol)
   Genes: WP_000348074.1 or SA73_RS10875

4. GT1b synthase (GT1BS)
   CMP-N-acetyl-beta-neuraminate(2-) + N-acetylneuraminosyl-D-galactosyl-N-acetyl-D-galactosaminyl-(N-acetylneuraminosyl)-D-galactosyl-D-glucosylceramide dianion <-> CMP + GT1b + H+  (cytosol)
   Genes: SA73_RS10875 or WP_000348074.1

5. Sialidase, Cytosol (Neu2) (NEU23)
   GT1b + H2O -> N-acetylneuraminate + GD1b  (cytosol)
   Genes: SA73_RS14005 or WP_000871527.1